One subsystem of 2702.154 (emmamglass/Gardnerella_Pangenome), a genome-scale metabolic model of Gardnerella vaginalis: 3 reactions and 2 genes.
The model file names no subsystems; reactions are grouped by the subsystem or pathway that their identifiers have in BiGG, VMH, KEGG or MetaCyc, so a group may be only a fragment of its pathway.
Gene identifiers with a prefix, such as sper:EW093_07135, appear to be sequence matches in KEGG and can belong to other species.

reaction | equation | compartment | EC | gene rule | PMID
long-chain fatty-acyl-CoA hydrolase | Long-chain acyl-CoA + H2O ⇌ Higher fatty acid + CoA + 2 H+ | cytosol | 3.1.2.2 | sper:EW093_07135 | -
Palmitoyl-Coa Deacylase | H2O + Palmitoyl-CoA → CoA + H+ + Palmitate | cytosol | 3.1.2.2, 3.1.2.22 | sper:EW093_07135 | -
Acetyl-Coa C-Acyltransferase, Putative / 3-Ketoacyl-Coa Thiolase, Putative | Acetyl-CoA + Butyryl-CoA ⇌ 3-Oxohexanoyl-CoA + CoA | cytosol | 2.3.1.16, 2.3.1.9 | gvg:HMPREF0421_21107 | -

Genes: sper:EW093_07135, gvg:HMPREF0421_21107

Subsystem: Fatty acid elongation